EMBL GEMs Campylobacter lari RM2100 RM2100 ATCC BAA 1060D: Nitrogen metabolism
Organism: Campylobacter lari RM2100 RM2100 ATCC BAA 1060D
6 reactions and 7 genes.
The model file names no subsystems; reactions are grouped by the subsystem or pathway that their identifiers have in BiGG, VMH, KEGG or MetaCyc, so a group may be only a fragment of its pathway.

reaction | equation | compartment | EC | gene rule | PMID
Agmatine deaminase | Agmatine + H2O => H+ + Ammonium + N-Carbamoylputrescine | cytosol | 3.5.3.12 | WP_012661605.1 | -
N-carbamoylputrescine amidohydrolase | 2 H+ + 2 H2O + N-Carbamoylputrescine => Bicarbonate + Ammonium + Putrescine | cytosol | - | WP_012661603.1 | -
Nitrate reductase (Ubiquinol-8) | Ubiquinol-8 [cytosol] + Nitrate [periplasm] => Ubiquinone-8 [cytosol] + H2O [periplasm] + Nitrite [periplasm] | several | - | WP_012661721.1 and WP_012661724.1 and WP_012661729.1 | -
Nitrite reductase (cytochrome) periplasmic | 8 H+ + Nitrite + 6 Periplasmic cytochromes c type - reduced => 2 H2O + Ammonium + 6 Periplasmic cytochromes c type oxidized | periplasm | - | WP_012661730.1 | -
Nitrate reductase (Menaquinol-8) (periplasm) | Menaquinol 8 [cytosol] + Nitrate [periplasm] => Menaquinone 8 [cytosol] + H2O [periplasm] + Nitrite [periplasm] | several | 1.7.99.4 | WP_012661721.1 and WP_012661724.1 and WP_012661729.1 | -
Nitric oxide dioxygenase | NADPH + 2 Nitric oxide + 2 O2 => H+ + NADP+ + 2 Nitrate | cytosol | 1.14.12.17 | WP_012662214.1 | -